Path2Models BMID000000142303: Streptomycin biosynthesis
Organism: Bifidobacterium animalis subsp. lactis Bi-07
4 reactions and 4 genes.
The model assigns no subsystems; reactions are grouped by the KEGG pathway of their KEGG reaction, so a group may be only a fragment of its pathway. Arrows are two-way because the pipeline did not curate directions.

- H2O + 1D-myo-inositol 3-phosphate(2-) ⇌ myo-inositol + phosphate in the intracellular. 1D-myo-Inositol 3-phosphate phosphohydrolase (EC 3.1.3.25), encoded by W91_0664. KEGG R01187.
- H2O + dTDP-4-dehydro-6-deoxy-alpha-D-glucose ⇌ dTDP-alpha-D-glucose in the intracellular. dTDPglucose 4,6-hydro-lyase (EC 4.2.1.46), encoded by W91_1416. KEGG R06513.
- H(+) + diphosphate(3-) + dTDP-alpha-D-glucose ⇌ H(+) + dTTP(3-) + alpha-D-glucose 1-phosphate(2-) in the intracellular. dTTP:alpha-D-glucose-1-phosphate thymidylyltransferase (EC 2.7.7.24, 2.7.7.33), encoded by W91_1414. KEGG R02328.
- beta-D-glucose 6-phosphate(2-) ⇌ alpha-D-glucose 1-phosphate(2-) in the intracellular. alpha-D-Glucose 1-phosphate 1,6-phosphomutase (EC 5.4.2.2, 5.4.2.5), encoded by W91_0441. KEGG R08639.